One subsystem of blankName (saracardoso/Metabolic_Models), a genome-scale metabolic model of Homo sapiens: 17 reactions and 27 genes.

1. MAR00454, EC 2.7.1.28
   ATP + glyceraldehyde -> ADP + GAP + H+  (cytosol)
   Evidence: PMID 12125098 Closed in the default model.

2. MAR04315, EC 1.1.1.14
   D-glucitol + NAD+ -> fructose + H+ + NADH  (cytosol)
   Genes: SORD Closed in the default model.

3. MAR04319, EC 2.7.1.1
   ATP + fructose -> ADP + fructose-6-phosphate + H+  (cytosol)
   Genes: HKDC1 or HK1 or HK2 or HK3
   Evidence: PMID 16906315, 7061426, 7150652, 8717435 Closed in the default model.

4. MAR04297, EC 2.7.1.105
   ATP + fructose-6-phosphate -> ADP + fructose-2,6-bisphosphate + H+  (cytosol)
   Genes: PFKFB4 or PFKFB2 or PFKFB1 or PFKFB3
   Evidence: PMID 7506254, 7688733 Closed in the default model.

5. MAR04706, EC 3.1.3.46, 3.1.3.11
   fructose-2,6-bisphosphate + H2O -> fructose-6-phosphate + Pi  (cytosol)
   Genes: TIGAR or DLX4 or PFKFB4 or PFKFB2 or PFKFB1 or PFKFB3
   Evidence: PMID 11245921, 12379646, 15170386, 15581487, 16316985, 2837207 Closed in the default model.

6. MAR04383, EC 5.3.1.8
   fructose-6-phosphate <-> mannose-6-phosphate  (cytosol)
   Genes: MPI
   Evidence: PMID 10571009, 12231825, 15033941, 2085314, 7702210, 8381960

7. MAR04385, EC 5.4.2.8
   mannose-6-phosphate -> mannose-1-phosphate  (cytosol)
   Genes: POLR3H or PMM1 or PMM2
   Evidence: PMID 10593562, 12889654, 15361947

8. MAR04386, EC 2.7.7.22, 2.7.7.13
   GDP + H+ + mannose-1-phosphate -> GDP-mannose + Pi  (cytosol)
   Genes: GMPPA or RNF123 or GMPPB or AMIGO3
   Evidence: PMID 13876695

9. MAR04399, EC 4.2.1.47
   GDP-mannose -> GDP-4-dehydro-6-deoxy-D-mannose + H2O  (cytosol)
   Genes: GMDS
   Evidence: PMID 9893952

10. MAR04400, EC 1.1.1.271
   GDP-4-dehydro-6-deoxy-D-mannose + H+ + NADH -> GDP-L-fucose + NAD+  (cytosol)
   Genes: GFUS
   Evidence: PMID 10410995, 2428310, 9603974

11. MAR04401, EC 2.7.7.30
   GDP-L-fucose + PPi <-> GTP + H+ + L-fucose-1-phosphate  (cytosol)
   Genes: TNNI3K or FPGT or FPGT-TNNI3K
   Evidence: PMID 5646162, 6251080

12. MAR04402, EC 2.7.1.52
   6-deoxy-L-galactose + ATP <-> ADP + H+ + L-fucose-1-phosphate  (cytosol)
   Genes: FCSK
   Evidence: PMID 12056818, 12413479

13. MAR08768, EC 1.1.1.271
   GDP-4-dehydro-6-deoxy-D-mannose + H+ + NADPH -> GDP-L-fucose + NADP+  (cytosol)
   Genes: GFUS

14. MAR04387, EC 2.7.7.13
   GTP + H+ + mannose-1-phosphate -> GDP-mannose + PPi  (cytosol)
   Genes: GMPPA or GMPPB or AMIGO3
   Evidence: PMID 10025667, 8549746, 9451026 Closed in the default model.

15. MAR04316, EC 1.1.1.21
   D-glucitol + NADP+ <-> glucose + H+ + NADPH  (cytosol)
   Genes: AKR1B1 or AKR1B10

16. MAR04490, EC 2.7.1.1
   ATP + mannose -> ADP + H+ + mannose-6-phosphate  (cytosol)
   Genes: HKDC1 or HK1 or HK2 or HK3
   Evidence: PMID 16906315, 7061426, 7150652, 8717435 Closed in the default model.

17. Aldehyde Reductase, EC 1.1.1.21
   D-glucitol + NAD+ -> glucose + H+ + NADH  (cytosol)
   Evidence: PMID 9537432 Closed in the default model.

Genes: PFKFB4, PFKFB2, PFKFB1, PFKFB3, SORD, AKR1B1, AKR1B10, HKDC1, HK1, HK2, HK3, MPI, POLR3H, PMM1, PMM2, GMPPA, RNF123, GMPPB, AMIGO3, GMDS, GFUS, TNNI3K, FPGT, FPGT-TNNI3K, FCSK, TIGAR, DLX4

Subsystem: Fructose and mannose metabolism